283166.5 (emmamglass/PATHGENN): Phenylalanine metabolism
Organism: Bartonella henselae str. Houston-1
10 reactions and 11 genes.
The model file names no subsystems; reactions are grouped by the subsystem or pathway that their identifiers have in BiGG, VMH, KEGG or MetaCyc, so a group may be only a fragment of its pathway.
Identifiers like aalg:AREALGSMS7_02917 are KEGG genes, often of other species, which seem to stand in for this genome's matching genes.

1. 3-oxo-5,6-dehydrosuberyl-CoA thiolase (rxn38535_c), EC 2.3.1.16
   (5Z)-7-carboxy-3-oxohept-5-enoyl-CoA + CoA <=> 5-Carboxy-2-pentenoyl-CoA + Acetyl-CoA  (cytosol)
   Genes: aalg:AREALGSMS7_02917

2. 2,3-Dehydroadipyl-Coa Hydratase (rxn37816_c), EC 4.2.1.17
   (3S)-3-Hydroxyadipyl-CoA <=> H2O + 5-Carboxy-2-pentenoyl-CoA  (cytosol)
   Genes: bhn:PRJBM_00838 or dex:HWD60_13890

3. 2-(1,2-Epoxy-1,2-Dihydrophenyl)Acetyl-Coa Isomerase (rxn16678_c), EC 5.3.3.18
   2-Oxepin-2(3H)-ylideneacetyl-CoA => 2-(1,2-Epoxy-1,2-dihydrophenyl)acetyl-CoA  (cytosol)
   Genes: aalg:AREALGSMS7_02917

4. 2-phenylacetamide amidohydrolase (rxn32389_c), EC 3.5.1.4
   2-Phenylacetamide + H2O + H+ <=> PACT + NH3  (cytosol)
   Genes: lagg:B0E33_10030 or vei:Veis_0353

5. Phenylacetate-Coa Ligase (rxn30045_c), EC 6.2.1.30
   ATP + CoA + PACT => Phenylacetyl-CoA + PPi + AMP + 2 H+  (cytosol)
   Genes: dba:Dbac_1405 or dwd:DSCW_47150

6. Phenylacetyl-Coa:Oxygen Oxidoreductase (1,2-Epoxidizing) (rxn16679_c), EC 1.14.13.149
   NADPH + O2 + H+ + Phenylacetyl-CoA => H2O + NADP + 2-(1,2-Epoxy-1,2-dihydrophenyl)acetyl-CoA  (cytosol)
   Genes: keb:GXN75_05585

7. Phenylalanine Transaminase (rxn38254_c), EC 2.6.1.1, 2.6.1.5, 2.6.1.57
   L-Glutamate + Phenylpyruvate <=> 2-Oxoglutarate + L-Phenylalanine  (cytosol)
   Genes: bhe:BH11640

8. 2-hydroxy-6-ketononotrienedioate hydrolase (rxn04604_c), EC 3.7.1.-, 3.7.1.14
   2-Hydroxy-6-ketononatrienedioate + H2O => H+ + Fumarate + Oxopent-4-enoate  (cytosol)
   Genes: psuu:Psuf_074270

9. 2-oxopent-4-enoate hydratase (rxn01893_c), EC 4.2.1.80
   Oxopent-4-enoate + H2O <=> 4-Hydroxy-2-oxovalerate  (cytosol)
   Genes: ebw:BWG_0239

10. 2-Hydroxy-6-Oxonona-2,4-Diene-1,9-Dioate Succinylhydrolase (rxn01895_c), EC 3.7.1.-, 3.7.1.14
   2-Hydroxy-6-oxonona-2,4-diene-1,9-dioate + H2O => Succinate + H+ + Oxopent-4-enoate  (cytosol)
   Genes: psuu:Psuf_074270

Genes: aalg:AREALGSMS7_02917, lagg:B0E33_10030, vei:Veis_0353, ebw:BWG_0239, bhe:BH11640, dba:Dbac_1405, dwd:DSCW_47150, bhn:PRJBM_00838, dex:HWD60_13890, keb:GXN75_05585, psuu:Psuf_074270